L-lysine degradation X in Isoalcanivorax pacificus
Subsystem of Alcanivorax-pacificus (paromita98/RECONSTRUCTION-OF-GENOME-SCALE-METABOLIC-MODEL), a genome-scale metabolic model of Isoalcanivorax pacificus. It holds 9 reactions and 14 genes.

1. L-lysine carboxy-lyase (cadaverine-forming), EC 4.1.1.18
   H+ + L-Lysine → CO2 + Cadaverine  (cytosol)

2. 3-aminopropanal:NAD+ oxidoreductase, EC 1.2.1.5
   2 H+ + NADH + beta-Alanine ⇌ H2O + NAD + 3-Aminopropanal  (cytosol)
   Genes: NZ_CP004387_1_122227_120842 or NZ_CP004387_1_1313440_1312046 or NZ_CP004387_1_1556280_1557737 or NZ_CP004387_1_1605592_1607118 or NZ_CP004387_1_2084304_2082997 or NZ_CP004387_1_773321_771885

3. putrescine:2-oxoglutarate aminotransferase, EC 2.6.1.82
   2-Oxoglutarate + Putrescine → L-Glutamate + 4-Aminobutanal  (cytosol)
   Genes: NZ_CP004387_1_1332490_1331315

4. 5-Aminopentanoate:2-oxoglutarate aminotransferase, EC 2.6.1.48
   2-Oxoglutarate + 5-Aminopentanoate ⇌ L-Glutamate + 5-Oxopentanoate  (cytosol)
   Genes: NZ_CP004387_1_770603_769398

5. glutarate-semialdehyde:NAD+ oxidoreductase, EC 1.2.1.20
   H2O + NAD + 5-Oxopentanoate ⇌ 2 H+ + NADH + Glutarate  (cytosol)
   Genes: NZ_CP004387_1_1313383_1312028 or NZ_CP004387_1_1556292_1557737 or NZ_CP004387_1_1605592_1607118 or NZ_CP004387_1_2756775_2758070 or NZ_CP004387_1_2840648_2839215 or NZ_CP004387_1_732242_733525 or NZ_CP004387_1_773321_771885

6. 4-aminobutanal:NAD+ 1-oxidoreductase, EC 1.2.1.3, 1.1.1.70
   H2O + NAD + 4-Aminobutanal → 2 H+ + NADH + GABA  (cytosol)
   Genes: NZ_CP004387_1_122227_120842 or NZ_CP004387_1_1313440_1312046 or NZ_CP004387_1_1556292_1557737 or NZ_CP004387_1_1605592_1607118 or NZ_CP004387_1_2084304_2082997 or NZ_CP004387_1_773321_771885

7. rxn05118, EC 2.6.1.82
   4-Aminobutanal ⇌ H2O + 1-Pyrroline  (cytosol)
   Genes: NZ_CP004387_1_1332490_1331315

8. 1-pyrroline dehydrogenase, EC 1.2.1.19, 1.5.1.35
   2 H2O + NAD + 1-Pyrroline → 2 H+ + NADH + GABA  (cytosol)
   Genes: NZ_CP004387_1_1556292_1557737 or NZ_CP004387_1_1605592_1607118 or NZ_CP004387_1_773321_771885

9. succinyl-CoA:3-hydroxy-3-methylglutarate CoA-transferase, EC 2.8.3.13
   Succinyl-CoA + Meglutol ⇌ Succinate + HMG-CoA  (cytosol)
   Genes: NZ_CP004387_1_131901_133043

Genes: NZ_CP004387_1_122227_120842, NZ_CP004387_1_1313440_1312046, NZ_CP004387_1_1556280_1557737, NZ_CP004387_1_1605592_1607118, NZ_CP004387_1_2084304_2082997, NZ_CP004387_1_773321_771885, NZ_CP004387_1_1332490_1331315, NZ_CP004387_1_131901_133043, NZ_CP004387_1_770603_769398, NZ_CP004387_1_1313383_1312028, NZ_CP004387_1_1556292_1557737, NZ_CP004387_1_2756775_2758070, NZ_CP004387_1_2840648_2839215, NZ_CP004387_1_732242_733525